Glycine, serine and threonine metabolism in Lactobacillus kitasatonis DSM 16761 = JCM 1039
Subsystem of Lactobacillus kitasatonis DSM 16761 = JCM 1039 (Tjmoutinho/Lactobacillus), a genome-scale metabolic model of Lactobacillus kitasatonis DSM 16761 = JCM 1039. It holds 15 reactions and 13 genes.
The model file names no subsystems; reactions are grouped by the subsystem or pathway that their identifiers have in BiGG, VMH, KEGG or MetaCyc, so a group may be only a fragment of its pathway.

1. L-serine ammonia-lyase, EC 4.2.1.13, 4.3.1.17, 4.3.1.19
   L-Serine => NH3 + Pyruvate  (cytosol)
   Genes: 1423767_._3_._peg_._1196 and 1423767_._3_._peg_._1197

2. ATP:L-aspartate 4-phosphotransferase, EC 2.7.2.4
   ATP + L-Aspartate <=> ADP + 4-Phospho-L-aspartate  (cytosol)
   Genes: 1423767_._3_._peg_._1631 or 1423767_._3_._peg_._1632 or 1423767_._3_._peg_._1940

3. L-Aspartate-4-semialdehyde:NADP+ oxidoreductase (phosphorylating), EC 1.2.1.11
   NADPH + H+ + 4-Phospho-L-aspartate => NADP + Phosphate + L-Aspartate4-semialdehyde  (cytosol)
   Genes: 1423767_._3_._peg_._1947 or 1423767_._3_._peg_._1947

4. L-Homoserine:NAD+ oxidoreductase, EC 1.1.1.3
   NAD + L-Homoserine <=> NADH + H+ + L-Aspartate4-semialdehyde  (cytosol)
   Genes: 1423767_._3_._peg_._1629 or 1423767_._3_._peg_._1629

5. L-Homoserine:NADP+ oxidoreductase, EC 1.1.1.3
   NADP + L-Homoserine <=> NADPH + H+ + L-Aspartate4-semialdehyde  (cytosol)
   Genes: 1423767_._3_._peg_._1629 or 1423767_._3_._peg_._1629

6. ATP:(R)-glycerate 3-phosphotransferase, EC 2.7.1.31
   ATP + Glycerate <=> ADP + H+ + 3-Phosphoglycerate  (cytosol)
   Genes: 1423767_._3_._peg_._1808 or 1423767_._3_._peg_._1310

7. D-Glycerate:NADP+ 2-oxidoreductase, EC 1.1.1.79, 1.1.1.81
   NADP + Glycerate <=> NADPH + H+ + Hydroxypyruvate  (cytosol)
   Genes: 1423767_._3_._peg_._120 or 1423767_._3_._peg_._120

8. D-Glycerate:NAD+ 2-oxidoreductase, EC 1.1.1.26, 1.1.1.29, 1.1.1.81
   NAD + Glycerate <=> NADH + H+ + Hydroxypyruvate  (cytosol)
   Genes: 1423767_._3_._peg_._120 or 1423767_._3_._peg_._120 or 1423767_._3_._peg_._120

9. ATP:L-homoserine O-phosphotransferase, EC 2.7.1.39
   ATP + L-Homoserine <=> ADP + H+ + O-Phospho-L-homoserine  (cytosol)
   Genes: 1423767_._3_._peg_._1627

10. O-phospho-L-homoserine phosphate-lyase (adding water;L-threonine-forming), EC 4.2.3.1, 4.2.99.2
   H2O + O-Phospho-L-homoserine => Phosphate + L-Threonine  (cytosol)
   Genes: 1423767_._3_._peg_._1630

11. rxn12191, EC 1.1.1.-, 1.1.1.1
   NADP + Choline <=> NADPH + H+ + Betaine aldehyde  (cytosol)
   Genes: 1423767_._3_._peg_._214

12. choline dehydrogenase, EC 1.1.1.1
   NAD + Choline <=> NADH + H+ + Betaine aldehyde  (cytosol)
   Genes: 1423767_._3_._peg_._214

13. 5,10-Methylenetetrahydrofolate:glycine hydroxymethyltransferase, EC 2.1.2.1
   L-Serine + Tetrahydrofolate => H2O + Glycine + 5-10-Methylenetetrahydrofolate  (cytosol)

14. (R)-1-Aminopropan-2-ol:NAD+ oxidoreductase, EC 1.1.1.75
   NAD + 1-Aminopropan-2-ol => NADH + H+ + Aminoacetone  (cytosol)

15. Aminoacetone:oxygen oxidoreductase(deaminating)(flavin-containing), EC 1.4.3.21, 1.4.3.4
   H2O + O2 + Aminoacetone => NH3 + H2O2 + 2-Oxopropanal  (cytosol)

Genes: 1423767_._3_._peg_._1196, 1423767_._3_._peg_._1197, 1423767_._3_._peg_._1631, 1423767_._3_._peg_._1632, 1423767_._3_._peg_._1940, 1423767_._3_._peg_._1808, 1423767_._3_._peg_._1310, 1423767_._3_._peg_._1629, 1423767_._3_._peg_._1947, 1423767_._3_._peg_._120, 1423767_._3_._peg_._1627, 1423767_._3_._peg_._214, 1423767_._3_._peg_._1630